AGORA2 Staphylococcus aureus subsp aureus C101: Urea cycle
Organism: Staphylococcus aureus subsp aureus C101
7 reactions and 6 genes.

1. N-acetylglutamate synthase, EC 2.3.1.1
   Acetyl-CoA + L-glutamate -> N-acetyl-L-glutamate(2-) + Coenzyme A + proton  (cytosol)
   Genes: 585149.6.331_19_1.peg or 585149.6.331_19_1.peg

2. Acetylornithine deacetylase, reversible, EC 3.5.1.14, 3.5.1.16
   N(2)-acetyl-L-ornithine + Water <-> Acetate + Ornithine  (cytosol)
   Genes: 585149.6.333.peg

3. ornithine carbamoyltransferase, EC 2.1.3.3
   Carbamoyl phosphate + Ornithine <-> L-citrulline + proton + hydrogenphosphate  (cytosol)
   Genes: 585149.6.114_21.peg or 585149.6.1257_21.peg

4. Ornithine Decarboxylase, EC 4.1.1.17
   proton + Ornithine -> Carbon dioxide + Putrescine  (cytosol)

5. Spermidine Synthase, EC 2.5.1.16
   S-Adenosylmethioninamine + Putrescine -> 5-Methylthioadenosine + proton + Spermidine  (cytosol)

6. N-acetyl-g-glutamyl-phosphate reductase, EC 1.2.1.38
   2-acetamido-5-oxopentanoate + Nicotinamide adenine dinucleotide phosphate + hydrogenphosphate <-> N-acetyl-L-gamma-glutamyl phosphate(3-) + proton + Nicotinamide adenine dinucleotide phosphate - reduced  (cytosol)
   Genes: 585149.6.330.peg

7. Arginase, EC 3.5.3.1
   L-arginine + Water -> Ornithine + Urea  (cytosol)
   Genes: SARG_RS15730

Genes: 585149.6.331_19_1.peg, 585149.6.333.peg, 585149.6.330.peg, SARG_RS15730, 585149.6.114_21.peg, 585149.6.1257_21.peg